One subsystem of Burkholderia.gladioli_22_model (LanCong07/maize), a genome-scale metabolic model of Burkholderia gladioli: 3 reactions and 1 gene.
The model file names no subsystems; reactions are grouped by the subsystem or pathway that their identifiers have in BiGG, VMH, KEGG or MetaCyc, so a group may be only a fragment of its pathway.

- D Galactarate → 5 Dehydro 4 deoxy D glucarate + H2O in the cytosol. Galactarate dehydratase (EC 4.2.1.42), encoded by bin1_fa_33. Rhea 16005, 16006; KEGG R05608; MetaNetX MNXR99955.
- 5 Dehydro 4 deoxy D glucarate + H+ → 2 5 Dioxopentanoate + CO2 + H2O in the cytosol. 5 dehydro 4 deoxyglucarate dehydratase, no gene assigned. MetaNetX MNXR97069.
- 2-Methylcitrate ⇌ Methylisocitrate in the cytosol. Methyl cis aconitase, no gene assigned. MetaNetX MNXR95385.

Subsystem: Carbohydrates and related molecules